Pyrimidine metabolism in Pseudoxanthomonas suwonensis (strain 11-1)
Subsystem of Path2Models BMID000000141659, a genome-scale metabolic model of Pseudoxanthomonas suwonensis (strain 11-1). It holds 47 reactions and 41 genes.
The model assigns no subsystems; reactions are grouped by the KEGG pathway of their KEGG reaction, so a group may be only a fragment of its pathway. Arrows are two-way because the pipeline did not curate directions.

1. ATP:UMP phosphotransferase, EC 2.7.4.14, 2.7.4.22, 2.7.4.25, 2.7.4.4
   UDP + ADP ⇌ ATP + UMP(2-)  (intracellular)
   Genes: Psesu_0905 or Psesu_1383

2. UMP:diphosphate phospho-alpha-D-ribosyltransferase, EC 2.4.2.9
   uracil + 5-phosphoribosyl diphosphate ⇌ diphosphate(3-) + UMP(2-)  (intracellular)
   Genes: Psesu_1199

3. Orotidine-5'-phosphate:diphosphate phospho-alpha-D-ribosyl-transferase, EC 2.4.2.10
   orotate + 5-phosphoribosyl diphosphate ⇌ diphosphate(3-) + orotidine 5'-phosphate(3-)  (intracellular)
   Genes: Psesu_0159

4. orotidine-5'-phosphate carboxy-lyase (UMP-forming), EC 4.1.1.23
   H(+) + orotidine 5'-phosphate(3-) ⇌ CO(2) + UMP(2-)  (intracellular)
   Genes: Psesu_2934

5. Uridine 5'-monophosphate phosphohydrolase, EC 3.1.3.1, 3.1.3.2, 3.1.3.25, 3.1.3.31, 3.1.3.5, 3.1.4.16
   H2O + UMP(2-) ⇌ uridine + phosphate  (intracellular)
   Genes: Psesu_0792 or Psesu_1459

6. UDP-glucose glucophosphohydrolase, EC 3.6.1.45, 3.6.1.8, 3.6.1.9
   H2O + UDP-D-glucose(2-) ⇌ 2 H(+) + UMP(2-) + alpha-D-glucose 1-phosphate(2-)  (intracellular)
   Genes: Psesu_0729

7. Uridine triphosphate pyrophosphohydrolase, EC 3.1.3.31, 3.1.4.1, 3.6.1.19, 3.6.1.23, 3.6.1.8, 3.6.1.9
   H(+) + diphosphate(3-) + UMP(2-) ⇌ UTP (3-) + H2O  (intracellular)
   Genes: Psesu_0729 or Psesu_0533

8. UTP:RNA uridylyltransferase, EC 2.7.7.48, 2.7.7.52, 2.7.7.6
   diphosphate(3-) + A 3'-phosphopolynucleotide ⇌ UTP (3-) + A 3'-phosphopolynucleotide  (intracellular)
   Genes: Psesu_0537 or Psesu_2311 or Psesu_2341 or Psesu_2342

9. polyribonucleotide:phosphate uridylyltransferase, EC 2.7.7.8
   UDP + A 3'-phosphopolynucleotide ⇌ A 3'-phosphopolynucleotide + phosphate  (intracellular)
   Genes: Psesu_1825

10. CTP:RNA cytidylyltransferase (DNA-directed), EC 2.7.7.48, 2.7.7.6
   A 3'-phosphopolynucleotide + CTP(3-) ⇌ diphosphate(3-) + A 3'-phosphopolynucleotide  (intracellular)
   Genes: Psesu_0537 or Psesu_2311 or Psesu_2341 or Psesu_2342

11. polyribonucleotide:phosphate cytidylyltransferase, EC 2.7.7.8
   CDP + A 3'-phosphopolynucleotide ⇌ A 3'-phosphopolynucleotide + phosphate  (intracellular)
   Genes: Psesu_1825

12. Deoxycytidine triphosphate:DNA deoxynucleotidyltransferase (DNA-directed), EC 2.7.7.7
   diphosphate(3-) + DNA ⇌ dCTP(3-) + DNA  (intracellular)
   Genes: Psesu_0002 or Psesu_1997 or Psesu_2017 or Psesu_2035 or Psesu_2214 or Psesu_2235 or Psesu_2428 or Psesu_2805

13. ATP:dCDP phosphotransferase, EC 2.7.4.6
   H(+) + ATP + dCDP ⇌ dCTP(3-) + ADP  (intracellular)
   Genes: Psesu_1394

14. dCTP aminohydrolase, EC 3.5.4.13, 3.5.4.14
   H(+) + H2O + dCTP(3-) ⇌ NH4(+) + dUTP(3-)  (intracellular)
   Genes: Psesu_1963

15. dUTP nucleotidohydrolase, EC 3.6.1.19, 3.6.1.23
   H2O + dUTP(3-) ⇌ H(+) + diphosphate(3-) + dUMP  (intracellular)
   Genes: Psesu_0156 or Psesu_0533

16. ATP:dUMP phosphotransferase, EC 2.7.4.14, 2.7.4.22, 2.7.4.25, 2.7.4.4, 2.7.4.9, 2.7.4.-
   dUDP + ADP ⇌ dUMP + ATP  (intracellular)
   Genes: Psesu_1998

17. ATP:deoxyuridine 5'-phosphotransferase, EC 2.7.1.21, 2.7.1.76
   H(+) + dUMP + ADP ⇌ ATP + 2'-deoxyuridine  (intracellular)
   Genes: Psesu_2901

18. 5,10-Methylenetetrahydrofolate:dUMP C-methyltransferase, EC 2.1.1.45
   (6R)-5,10-methylenetetrahydrofolate + dUMP ⇌ dTMP + dihydrofolate(2-)  (intracellular)
   Genes: Psesu_0548

19. ATP:dTMP phosphotransferase, EC 2.7.4.12, 2.7.4.9
   dTDP + ADP ⇌ dTMP + ATP  (intracellular)
   Genes: Psesu_1998

20. Thymidylate 5'-phosphohydrolase, EC 3.1.3.35, 3.1.3.5
   H2O + dTMP ⇌ thymidine + phosphate  (intracellular)
   Genes: Psesu_0792 or Psesu_1459

21. ATP:thymidine 5'-phosphotransferase, EC 2.7.1.21
   H(+) + dTMP + ADP ⇌ ATP + thymidine  (intracellular)
   Genes: Psesu_2901

22. deoxythymidine triphosphate:DNA deoxynucleotidyltransferase (DNA-directed), EC 2.7.7.7
   diphosphate(3-) + DNA ⇌ dTTP(3-) + DNA  (intracellular)
   Genes: Psesu_0002 or Psesu_1997 or Psesu_2017 or Psesu_2035 or Psesu_2214 or Psesu_2235 or Psesu_2428 or Psesu_2805

23. ATP:dTDP phosphotransferase, EC 2.7.4.6
   H(+) + dTDP + ATP ⇌ dTTP(3-) + ADP  (intracellular)
   Genes: Psesu_1394

24. CTP diphosphohydrolase (diphosphate-forming), EC 3.6.1.-, 3.6.1.19, 3.6.1.8
   H2O + CTP(3-) ⇌ H(+) + diphosphate(3-) + CMP  (intracellular)
   Genes: Psesu_0729

25. ATP:dUDP phosphotransferase, EC 2.7.4.6
   H(+) + ATP + dUDP ⇌ dUTP(3-) + ADP  (intracellular)
   Genes: Psesu_1394

26. CTP aminohydrolase, EC 3.5.4.13
   H(+) + H2O + CTP(3-) ⇌ UTP (3-) + NH4(+)  (intracellular)
   Genes: Psesu_1963

27. UTP:ammonia ligase (ADP-forming), EC 6.3.4.2
   2 H(+) + CTP(3-) + ADP + phosphate ⇌ UTP (3-) + NH4(+) + ATP  (intracellular)
   Genes: Psesu_0892

28. Cytosine aminohydrolase, EC 3.5.4.1
   H(+) + H2O + cytosine ⇌ NH4(+) + uracil  (intracellular)
   Genes: Psesu_0267

29. 5-Methylcytosine aminohydrolase, EC 3.5.4.1
   H(+) + H2O + 5-methylcytosine ⇌ NH4(+) + thymine  (intracellular)
   Genes: Psesu_0267

30. ATP:UDP phosphotransferase, EC 2.7.4.6
   H(+) + UDP + ATP ⇌ UTP (3-) + ADP  (intracellular)
   Genes: Psesu_1394

31. UTP:L-glutamine amido-ligase (ADP-forming), EC 6.3.4.2
   2 H(+) + CTP(3-) + ADP + L-glutamate + phosphate ⇌ UTP (3-) + H2O + ATP + L-glutamine zwitterion  (intracellular)
   Genes: Psesu_0892

32. hydrogen-carbonate:L-glutamine amido-ligase (ADP-forming, carbamate-phosphorylating), EC 6.3.5.5
   H2O + 2 ATP + L-glutamine zwitterion + bicarbonate ⇌ 2 H(+) + carbamoyl phosphate(2-) + 2 ADP + L-glutamate + phosphate  (intracellular)
   Genes: Psesu_1765 or Psesu_1766

33. carbamoyl-phosphate:L-aspartate carbamoyltransferase, EC 2.1.3.2
   H(+) + N-carbamoyl-L-aspartate(2-) + phosphate ⇌ carbamoyl phosphate(2-) + L-aspartate(1-)  (intracellular)
   Genes: Psesu_2056

34. (S)-dihydroorotate:fumarate oxidoreductase, EC 1.3.98.1
   orotate + succinate(2-) ⇌ (S)-dihydroorotate + fumarate(2-)  (intracellular)
   Genes: Psesu_1239

35. (S)-dihydroorotate amidohydrolase, EC 3.5.2.3
   H2O + (S)-dihydroorotate ⇌ H(+) + N-carbamoyl-L-aspartate(2-)  (intracellular)
   Genes: Psesu_1217

36. (S)-dihydroorotate:quinone oxidoreductase, EC 1.3.5.2
   orotate + a quinol ⇌ a quinone + (S)-dihydroorotate  (intracellular)
   Genes: Psesu_1239

37. (S)-dihydroorotate:NAD+ oxidoreductase, EC 1.3.1.14, 1.3.3.2, 1.3.99.11
   H(+) + NADH(2-) + orotate ⇌ (S)-dihydroorotate + NAD(+)  (intracellular)
   Genes: Psesu_1239

38. ATP:CDP phosphotransferase, EC 2.7.4.3, 2.7.4.6
   H(+) + CDP + ATP ⇌ CTP(3-) + ADP  (intracellular)
   Genes: Psesu_1394

39. ATP:CMP phosphotransferase, EC 2.7.4.14, 2.7.4.25, 2.7.4.3
   CDP + ADP ⇌ ATP + CMP  (intracellular)
   Genes: Psesu_1383

40. Cytidine-5'-monophosphate phosphohydrolase, EC 3.1.3.1, 3.1.3.2, 3.1.3.5
   H2O + CMP ⇌ cytidine + phosphate  (intracellular)
   Genes: Psesu_0792 or Psesu_1459

41. 3-hydroxypropionate:NADP+ oxidoreductase, EC 1.1.1.-, 1.1.1.298
   H(+) + 3-oxopropanoate + NADPH ⇌ NADP(+) + 3-hydroxypropanoate  (intracellular)
   Genes: Psesu_0423

42. NADPH:oxidized-thioredoxin oxidoreductase, EC 1.6.4.5, 1.8.1.9
   H(+) + thioredoxin disulfide + NADPH ⇌ thioredoxin + NADP(+)  (intracellular)
   Genes: Psesu_0345 or Psesu_1541

43. 2'-Deoxyuridine 5'-diphosphate:oxidized-thioredoxin 2'-oxidoreductase, EC 1.17.4.1
   thioredoxin + UDP ⇌ thioredoxin disulfide + H2O + dUDP  (intracellular)
   Genes: Psesu_0053 or Psesu_0054 or Psesu_2614

44. 2'-Deoxycytidine diphosphate:oxidized-thioredoxin 2'-oxidoreductase, EC 1.17.4.1
   thioredoxin + CDP ⇌ thioredoxin disulfide + H2O + dCDP  (intracellular)
   Genes: Psesu_0053 or Psesu_0054 or Psesu_2614

45. ATP:dCMP phosphotransferase, EC 2.7.4.14, 2.7.4.25, 2.7.4.-
   dCDP + ADP ⇌ dCMP(2-) + ATP  (intracellular)
   Genes: Psesu_1383

46. 2'-Deoxycytidine 5'-monophosphate phosphohydrolase, EC 3.1.3.-, 3.1.3.5
   H2O + dCMP(2-) ⇌ 2'-deoxycytidine + phosphate  (intracellular)
   Genes: Psesu_0792 or Psesu_1459

47. dCDP nucleotidohydrolase, EC 3.6.1.12, 3.6.1.15, 3.6.1.19, 3.6.1.6, 3.6.1.9
   H2O + dCDP ⇌ H(+) + dCMP(2-) + phosphate  (intracellular)
   Genes: Psesu_1383

Genes: Psesu_0053, Psesu_0054, Psesu_2614, Psesu_0905, Psesu_1383, Psesu_1765, Psesu_1766, Psesu_2056, Psesu_1217, Psesu_1239, Psesu_0159, Psesu_1825, Psesu_0537, Psesu_2311, Psesu_2341, Psesu_2342, Psesu_1394, Psesu_1963, Psesu_0892, Psesu_1199, Psesu_0792, Psesu_1459, Psesu_0267, Psesu_0345, Psesu_1541, Psesu_0002, Psesu_1997, Psesu_2017, Psesu_2035, Psesu_2214, Psesu_2235, Psesu_2428, Psesu_2805, Psesu_0156, Psesu_0533, Psesu_1998, Psesu_2901, Psesu_0548, Psesu_2934, Psesu_0729, Psesu_0423